A KEGG organism pathway
Organism: Thermosynechococcus sichuanensis (Prokaryotes > Bacteria > Cyanobacteriota > Thermosynechococcus)
Projected from a reference pathway through KEGG orthologs, so not all of it need apply to this organism.
Only part of this genome's gene assignments is listed here.

Reaction sequence 1 (genes listed for only part of it):
1. Acetyl-[acyl-carrier protein] + Malonyl-[acyl-carrier protein] => Acetoacetyl-[acp]. Reaction R04355.
2. Acetoacetyl-[acp] => (3R)-3-Hydroxybutanoyl-[acyl-carrier protein]. (3R)-3-Hydroxybutanoyl-[acyl-carrier protein] + NADP+ <=> Acetoacetyl-[acp] + NADPH + H+ (R04533, EC 1.1.1.100). Catalysed by 3-oxoacyl-[acyl-carrier protein] reductase: fabG (D3A95_11190).
3. (3R)-3-Hydroxybutanoyl-[acyl-carrier protein] => But-2-enoyl-[acyl-carrier protein]. (3R)-3-Hydroxybutanoyl-[acyl-carrier protein] <=> But-2-enoyl-[acyl-carrier protein] + H2O (R04428, EC 4.2.1.59). Catalysed by 3-hydroxyacyl-[acyl-carrier-protein] dehydratase: fabZ (D3A95_10450).
4. But-2-enoyl-[acyl-carrier protein] => Butyryl-[acp]. Butyryl-[acp] + NAD+ <=> But-2-enoyl-[acyl-carrier protein] + NADH + H+ (R04429, EC 1.3.1.9). Catalysed by enoyl-[acyl-carrier protein] reductase I: fabI (D3A95_03250). Alternatively: Butyryl-[acp] + NADP+ <=> But-2-enoyl-[acyl-carrier protein] + NADPH + H+ (R04430, EC 1.3.1.10). Catalysed by enoyl-[acyl-carrier protein] reductase I: fabI.
5. Butyryl-[acp] + Malonyl-[acyl-carrier protein] => 3-Oxohexanoyl-[acp]. Reaction R04952.
6. 3-Oxohexanoyl-[acp] => (3R)-3-Hydroxyhexanoyl-[acyl-carrier protein]. (3R)-3-Hydroxyhexanoyl-[acyl-carrier protein] + NADP+ <=> 3-Oxohexanoyl-[acp] + NADPH + H+ (R04953, EC 1.1.1.100). Catalysed by 3-oxoacyl-[acyl-carrier protein] reductase: fabG.
7. (3R)-3-Hydroxyhexanoyl-[acyl-carrier protein] => trans-Hex-2-enoyl-[acp]. (3R)-3-Hydroxyhexanoyl-[acyl-carrier protein] <=> trans-Hex-2-enoyl-[acp] + H2O (R04954, EC 4.2.1.59). Catalysed by 3-hydroxyacyl-[acyl-carrier-protein] dehydratase: fabZ.
8. trans-Hex-2-enoyl-[acp] => Hexanoyl-[acp]. Hexanoyl-[acp] + NAD+ <=> trans-Hex-2-enoyl-[acp] + NADH + H+ (R04955, EC 1.3.1.9). Catalysed by enoyl-[acyl-carrier protein] reductase I: fabI. Alternatively: Hexanoyl-[acp] + NADP+ <=> trans-Hex-2-enoyl-[acp] + NADPH + H+ (R04956, EC 1.3.1.10). Catalysed by enoyl-[acyl-carrier protein] reductase I: fabI.
9. Hexanoyl-[acp] + Malonyl-[acyl-carrier protein] => 3-Oxooctanoyl-[acp]. Reaction R04957.
10. 3-Oxooctanoyl-[acp] => (3R)-3-Hydroxyoctanoyl-[acyl-carrier protein]. (3R)-3-Hydroxyoctanoyl-[acyl-carrier protein] + NADP+ <=> 3-Oxooctanoyl-[acp] + NADPH + H+ (R04536, EC 1.1.1.100). Catalysed by 3-oxoacyl-[acyl-carrier protein] reductase: fabG.
11. (3R)-3-Hydroxyoctanoyl-[acyl-carrier protein] => trans-Oct-2-enoyl-[acp]. (3R)-3-Hydroxyoctanoyl-[acyl-carrier protein] <=> trans-Oct-2-enoyl-[acp] + H2O (R04537, EC 4.2.1.59). Catalysed by 3-hydroxyacyl-[acyl-carrier-protein] dehydratase: fabZ.
12. trans-Oct-2-enoyl-[acp] => Octanoyl-[acp]. Octanoyl-[acp] + NAD+ <=> trans-Oct-2-enoyl-[acp] + NADH + H+ (R04958, EC 1.3.1.9). Catalysed by enoyl-[acyl-carrier protein] reductase I: fabI. Alternatively: Octanoyl-[acp] + NADP+ <=> trans-Oct-2-enoyl-[acp] + NADPH + H+ (R04959, EC 1.3.1.10). Catalysed by enoyl-[acyl-carrier protein] reductase I: fabI.
13. Octanoyl-[acp] + Malonyl-[acyl-carrier protein] => 3-Oxodecanoyl-[acp]. Reaction R04960.
14. 3-Oxodecanoyl-[acp] => (3R)-3-Hydroxydecanoyl-[acyl-carrier protein]. (3R)-3-Hydroxydecanoyl-[acyl-carrier protein] + NADP+ <=> 3-Oxodecanoyl-[acp] + NADPH (R04534, EC 1.1.1.100). Catalysed by 3-oxoacyl-[acyl-carrier protein] reductase: fabG.
15. (3R)-3-Hydroxydecanoyl-[acyl-carrier protein] => trans-Dec-2-enoyl-[acp]. (3R)-3-Hydroxydecanoyl-[acyl-carrier protein] <=> trans-Dec-2-enoyl-[acp] + H2O (R04535, EC 4.2.1.59). Catalysed by 3-hydroxyacyl-[acyl-carrier-protein] dehydratase: fabZ.
16. trans-Dec-2-enoyl-[acp] => Decanoyl-[acp]. Decanoyl-[acp] + NAD+ <=> trans-Dec-2-enoyl-[acp] + NADH + H+ (R04961, EC 1.3.1.9). Catalysed by enoyl-[acyl-carrier protein] reductase I: fabI. Alternatively: Decanoyl-[acp] + NADP+ <=> trans-Dec-2-enoyl-[acp] + NADPH + H+ (R04962, EC 1.3.1.10). Catalysed by enoyl-[acyl-carrier protein] reductase I: fabI.
17. Decanoyl-[acp] + Malonyl-[acyl-carrier protein] => 3-Oxododecanoyl-[acp]. Reaction R04963.
18. 3-Oxododecanoyl-[acp] => (3R)-3-Hydroxydodecanoyl-[acyl-carrier protein]. (3R)-3-Hydroxydodecanoyl-[acyl-carrier protein] + NADP+ <=> 3-Oxododecanoyl-[acp] + NADPH + H+ (R04964, EC 1.1.1.100). Catalysed by 3-oxoacyl-[acyl-carrier protein] reductase: fabG.
19. (3R)-3-Hydroxydodecanoyl-[acyl-carrier protein] => trans-Dodec-2-enoyl-[acp]. (3R)-3-Hydroxydodecanoyl-[acyl-carrier protein] <=> trans-Dodec-2-enoyl-[acp] + H2O (R04965, EC 4.2.1.59). Catalysed by 3-hydroxyacyl-[acyl-carrier-protein] dehydratase: fabZ.
20. trans-Dodec-2-enoyl-[acp] => Dodecanoyl-[acyl-carrier protein]. Dodecanoyl-[acyl-carrier protein] + NAD+ <=> trans-Dodec-2-enoyl-[acp] + NADH + H+ (R04724, EC 1.3.1.9). Catalysed by enoyl-[acyl-carrier protein] reductase I: fabI. Alternatively: Dodecanoyl-[acyl-carrier protein] + NADP+ <=> trans-Dodec-2-enoyl-[acp] + NADPH + H+ (R04725, EC 1.3.1.10). Catalysed by enoyl-[acyl-carrier protein] reductase I: fabI.
21. Dodecanoyl-[acyl-carrier protein] + Malonyl-[acyl-carrier protein] => 3-Oxotetradecanoyl-[acp]. Reaction R04726.
22. 3-Oxotetradecanoyl-[acp] => (3R)-3-Hydroxytetradecanoyl-[acyl-carrier protein]. (3R)-3-Hydroxytetradecanoyl-[acyl-carrier protein] + NADP+ <=> 3-Oxotetradecanoyl-[acp] + NADPH + H+ (R04566, EC 1.1.1.100). Catalysed by 3-oxoacyl-[acyl-carrier protein] reductase: fabG.
23. (3R)-3-Hydroxytetradecanoyl-[acyl-carrier protein] => trans-Tetradec-2-enoyl-[acp]. (3R)-3-Hydroxytetradecanoyl-[acyl-carrier protein] <=> trans-Tetradec-2-enoyl-[acp] + H2O (R04568, EC 4.2.1.59). Catalysed by 3-hydroxyacyl-[acyl-carrier-protein] dehydratase: fabZ.
24. trans-Tetradec-2-enoyl-[acp] => Tetradecanoyl-[acp]. Tetradecanoyl-[acp] + NAD+ <=> trans-Tetradec-2-enoyl-[acp] + NADH + H+ (R04966, EC 1.3.1.9). Catalysed by enoyl-[acyl-carrier protein] reductase I: fabI. Alternatively: Tetradecanoyl-[acp] + NADP+ <=> trans-Tetradec-2-enoyl-[acp] + NADPH + H+ (R04967, EC 1.3.1.10). Catalysed by enoyl-[acyl-carrier protein] reductase I: fabI.
25. Tetradecanoyl-[acp] + Malonyl-[acyl-carrier protein] => 3-Oxohexadecanoyl-[acp]. Reaction R04968.
26. 3-Oxohexadecanoyl-[acp] => (3R)-3-Hydroxypalmitoyl-[acyl-carrier protein]. (3R)-3-Hydroxypalmitoyl-[acyl-carrier protein] + NADP+ <=> 3-Oxohexadecanoyl-[acp] + NADPH + H+ (R04543, EC 1.1.1.100). Catalysed by 3-oxoacyl-[acyl-carrier protein] reductase: fabG.
27. (3R)-3-Hydroxypalmitoyl-[acyl-carrier protein] => trans-Hexadec-2-enoyl-[acp]. (3R)-3-Hydroxypalmitoyl-[acyl-carrier protein] <=> trans-Hexadec-2-enoyl-[acp] + H2O (R04544, EC 4.2.1.59). Catalysed by 3-hydroxyacyl-[acyl-carrier-protein] dehydratase: fabZ.
28. trans-Hexadec-2-enoyl-[acp] => Hexadecanoyl-[acp]. Hexadecanoyl-[acp] + NAD+ <=> trans-Hexadec-2-enoyl-[acp] + NADH + H+ (R04969, EC 1.3.1.9). Catalysed by enoyl-[acyl-carrier protein] reductase I: fabI. Alternatively: Hexadecanoyl-[acp] + NADP+ <=> trans-Hexadec-2-enoyl-[acp] + NADPH + H+ (R04970, EC 1.3.1.10). Catalysed by enoyl-[acyl-carrier protein] reductase I: fabI.

Further reactions:
Acetyl-CoA => Malonyl-CoA. ATP + Acetyl-CoA + HCO3- <=> ADP + Orthophosphate + Malonyl-CoA (R00742, EC 6.4.1.2). Catalysed by acetyl-CoA carboxylase, biotin carboxylase subunit: accC (D3A95_10545); acetyl-CoA carboxylase biotin carboxyl carrier protein: accB (D3A95_12230).
Malonyl-CoA => Malonyl-[acyl-carrier protein]. Malonyl-CoA + Acyl-carrier protein <=> CoA + Malonyl-[acyl-carrier protein] (R01626, EC 2.3.1.39). Catalysed by [acyl-carrier-protein] S-malonyltransferase: fabD (D3A95_09355).
Hexadecanoic acid => Palmitoyl-CoA. ATP + Hexadecanoic acid + CoA <=> AMP + Palmitoyl-CoA + Diphosphate (R01280, EC 6.2.1.3). Catalysed by long-chain-fatty-acid---CoA ligase: D3A95_12200.
3-Oxostearoyl-[acp] => (3R)-3-Hydroxyoctadecanoyl-[acyl-carrier protein]. 3-Oxostearoyl-[acp] + NADPH + H+ <=> (3R)-3-Hydroxyoctadecanoyl-[acyl-carrier protein] + NADP+ (R07763, EC 1.1.1.100). Catalysed by 3-oxoacyl-[acyl-carrier protein] reductase: fabG.
(3R)-3-Hydroxyoctadecanoyl-[acyl-carrier protein] => (2E)-Octadecenoyl-[acp]. (3R)-3-Hydroxyoctadecanoyl-[acyl-carrier protein] <=> (2E)-Octadecenoyl-[acp] + H2O (R07764, EC 2.3.1.-, 4.2.1.-). Catalysed by 3-hydroxyacyl-[acyl-carrier-protein] dehydratase: fabZ.
(2E)-Octadecenoyl-[acp] => Octadecanoyl-[acyl-carrier protein]. (2E)-Octadecenoyl-[acp] + NADH + H+ <=> Octadecanoyl-[acyl-carrier protein] + NAD+ (R07765, EC 1.3.1.9). Catalysed by enoyl-[acyl-carrier protein] reductase I: fabI.

Name of this pathway: Fatty acid metabolism - Thermosynechococcus sichuanensis
KEGG pathway tsq01212
Class: Pathway map

Modules complete in this genome:
beta-Oxidation, acyl-CoA synthesis (M00086)
Fatty acid biosynthesis, elongation (M00083)
